AGORA2 Enterococcus faecium E1185: NAD metabolism
Organism: Enterococcus faecium E1185
10 reactions and 8 genes.

reaction | equation | compartment | EC | gene rule | PMID
NADK: NAD Kinase | ATP + NAD+ → ADP + H+ + NADP+ | cytosol | 2.7.1.23 | OGU_RS13430 | -
NADK2: NAD kinase (dTTP) | dTTP + NAD+ → dTDP + H+ + NADP+ | cytosol | 2.7.1.23 | OGU_RS13430 | -
NPR: NADH peroxidase | Hydrogen peroxide + H+ + NADH → 2 H2O + NAD+ | cytosol | - | OGU_RS18520 | -
PNP: Purine-Nucleoside Phosphorylase | phosphate + N-Ribosylnicotinamide ⇌ H+ + Nicotinamide + alpha-D-Ribose 1-phosphate | cytosol | 2.4.2.-, 2.4.2.1 | OGU_RS15080 or OGU_RS15085 | -
NNAM: nicotinamidase | H2O + Nicotinamide → Nicotinate + Ammonium | cytosol | 3.5.1.19 | OGU_RS06620 | -
NAPRT: NAPRTase | H+ + Nicotinate + 5-Phospho-alpha-D-ribose 1-diphosphate → Nicotinate D-ribonucleotide + Diphosphate | cytosol | 2.4.2.11 | OGU_RS14075 | -
NNATr: Nicotinate-Nucleotide Adenylyltransferase | ATP + H+ + Nicotinate D-ribonucleotide → Deamino-NAD+ + Diphosphate | cytosol | 2.7.7.1, 2.7.7.18 | 1138891.3.2079_4.peg | -
NADS1: NAD synthase (nh3) | ATP + Deamino-NAD+ + Ammonium → AMP + H+ + NAD+ + Diphosphate | cytosol | 6.3.1.5, 6.3.5.1 | 1138891.3.1602.peg | -
NNDMBRT: Nicotinate-nucleotide dimethylbenzimidazole phosphoribosyltransferase | 5,6-Dimethylbenzimidazole + Nicotinate D-ribonucleotide → N1-(5-Phospho-alpha-D-ribosyl)-5,6-dimethylbenzimidazole + H+ + Nicotinate | cytosol | 2.4.2.21 | - | -
NP1_r: nucleotide phosphatase | H+ + Nicotinate + alpha-D-Ribose 1-phosphate ⇌ Nicotinate D-ribonucleoside + phosphate | cytosol | 2.4.2.1 | OGU_RS15085 or OGU_RS15080 | -